One subsystem of Propionibacterium avidum 44067 (epalanques/MSBHH), a genome-scale metabolic model of Cutibacterium avidum 44067: 7 reactions and 8 genes.

1. 2-dehydro-3-deoxy-6-phosphogalactonate aldolase, EC 4.1.2.21
   2-Dehydro-3-deoxy-D-galactonate 6-phosphate <=> pyruvate + Glyceraldehyde 3-phosphate  (cytosol)
   Genes: g.30858.CDS.1797

2. galactose-6-phosphate isomerase, EC 5.3.1.26
   6-Phospho-D-galactose <=> D-Tagatose 6-phosphate  (cytosol)
   Genes: g.30858.CDS.889

3. b-galactosidase, EC 3.2.1.23
   H2O + Lactose => D-glucose + D-Galactose  (cytosol)
   Genes: g.30858.CDS.73 or g.30858.CDS.73

4. galactokinase, EC 2.7.1.6
   ATP + D-Galactose => H+ + ADP + (2R,3R,4S,5R,6R)-3,4,5-trihydroxy-6-(hydroxymethyl)oxan-2-yl phosphate  (cytosol)
   Genes: g.30858.CDS.2157 or g.30858.CDS.2076

5. UDPglucose--hexose-1-phosphate uridylyltransferase, EC 2.7.7.12
   (2R,3R,4S,5R,6R)-3,4,5-trihydroxy-6-(hydroxymethyl)oxan-2-yl phosphate + UDPglucose <=> D-Glucose 1-phosphate + UDP-D-galactose(2-)  (cytosol)

6. UTP-glucose-1-phosphate uridylyltransferase, EC 2.7.7.9
   H+ + UTP + D-Glucose 1-phosphate <=> Diphosphate + UDPglucose  (cytosol)
   Genes: g.30858.CDS.2018 or g.30858.CDS.1077

7. UDPglucose 4-epimerase, EC 5.1.3.2
   UDPglucose <=> UDP-D-galactose(2-)  (cytosol)
   Genes: g.30858.CDS.2200

Genes: g.30858.CDS.1797, g.30858.CDS.889, g.30858.CDS.2157, g.30858.CDS.2076, g.30858.CDS.2018, g.30858.CDS.1077, g.30858.CDS.73, g.30858.CDS.2200

Subsystem: Galactose metabolism